KBase model GCF_000830005.1: Transport
Organism: Streptomyces vietnamensis
63 reactions and 105 genes.
The model file names no subsystems; reactions are grouped by the subsystem or pathway that their identifiers have in BiGG, VMH, KEGG or MetaCyc, so a group may be only a fragment of its pathway.

1. L-methionine R-oxide transport via ABC system (rxn05614_c0)
   H2O [cytosol] + ATP [cytosol] + L-methionine R-oxide [extracellular space] -> ADP [cytosol] + Phosphate [cytosol] + H+ [cytosol] + L-methionine R-oxide [cytosol]
   Genes: SVTN_RS07190 and SVTN_RS34345 and SVTN_RS07185 and SVTN_RS34355

2. Lead (Pb+2) ABC transporter (rxn10344_c0)
   H2O [cytosol] + ATP [cytosol] + Pb [cytosol] -> ADP [cytosol] + Phosphate [cytosol] + H+ [cytosol] + Pb [extracellular space]
   Genes: SVTN_RS00115 and SVTN_RS13570 and SVTN_RS34205 and SVTN_RS03935 and SVTN_RS21390

3. arsenobetaine transport in via proton symport (rxn05505_c0)
   H+ [extracellular space] + ARSENOBETAINE [extracellular space] <-> H+ [cytosol] + ARSENOBETAINE [cytosol]
   Genes: SVTN_RS30715

4. oligopeptide-transporting ATPase (rxn05542_c0), EC 3.6.3.23, 3.A.1.5.-
   H2O [cytosol] + ATP [cytosol] + L-alanylglycine [extracellular space] -> ADP [cytosol] + Phosphate [cytosol] + H+ [cytosol] + L-alanylglycine [cytosol]
   Genes: (SVTN_RS02820 and SVTN_RS32450 and SVTN_RS34360 and SVTN_RS02400 and SVTN_RS03640 and SVTN_RS26530 and SVTN_RS02760 and SVTN_RS24750 and SVTN_RS24775 and SVTN_RS34470) or (SVTN_RS34375 and SVTN_RS24765 and SVTN_RS32455) or (SVTN_RS35125 and SVTN_RS02825 and SVTN_RS34475 and SVTN_RS03645 and SVTN_RS24770 and SVTN_RS24745) or SVTN_RS24730 or (SVTN_RS02840 and SVTN_RS24755 and SVTN_RS34370 and SVTN_RS35140 and SVTN_RS34545 and SVTN_RS26515 and SVTN_RS32445 and SVTN_RS07700 and SVTN_RS03635 and SVTN_RS34485 and SVTN_RS02775 and SVTN_RS02385)

5. Dipeptide transport via ABC system (ala-thr) (rxn05545_c0), EC 3.A.1.5.-
   H2O [cytosol] + ATP [cytosol] + ala-L-Thr-L [extracellular space] -> ADP [cytosol] + Phosphate [cytosol] + H+ [cytosol] + ala-L-Thr-L [cytosol]
   Genes: (SVTN_RS02820 and SVTN_RS32450 and SVTN_RS34360 and SVTN_RS02400 and SVTN_RS03640 and SVTN_RS26530 and SVTN_RS02760 and SVTN_RS24750 and SVTN_RS24775 and SVTN_RS34470) or (SVTN_RS34375 and SVTN_RS24765 and SVTN_RS32455) or (SVTN_RS35125 and SVTN_RS02825 and SVTN_RS34475 and SVTN_RS03645 and SVTN_RS24770 and SVTN_RS24745) or SVTN_RS24730 or (SVTN_RS02840 and SVTN_RS24755 and SVTN_RS34370 and SVTN_RS35140 and SVTN_RS34545 and SVTN_RS26515 and SVTN_RS32445 and SVTN_RS07700 and SVTN_RS03635 and SVTN_RS34485 and SVTN_RS02775 and SVTN_RS02385)

6. phosphate ABC transporter permease protein (rxn11268_c0)
   PPi [cytosol] + H+ [cytosol] -> PPi [extracellular space] + H+ [extracellular space]
   Genes: SVTN_RS08925 and SVTN_RS20365

7. Dipeptide transport via ABC system (ala-glu) (rxn05541_c0), EC 3.A.1.5.-
   H2O [cytosol] + ATP [cytosol] + ala-L-glu-L [extracellular space] -> ADP [cytosol] + Phosphate [cytosol] + H+ [cytosol] + ala-L-glu-L [cytosol]
   Genes: (SVTN_RS02820 and SVTN_RS32450 and SVTN_RS34360 and SVTN_RS26530 and SVTN_RS02400 and SVTN_RS03640 and SVTN_RS02760 and SVTN_RS24750 and SVTN_RS24775 and SVTN_RS34470) or (SVTN_RS34375 and SVTN_RS32455 and SVTN_RS24765) or (SVTN_RS35125 and SVTN_RS02825 and SVTN_RS34475 and SVTN_RS03645 and SVTN_RS24770 and SVTN_RS24745) or SVTN_RS24730 or (SVTN_RS34485 and SVTN_RS02840 and SVTN_RS24755 and SVTN_RS34370 and SVTN_RS35140 and SVTN_RS34545 and SVTN_RS32445 and SVTN_RS07700 and SVTN_RS03635 and SVTN_RS26515 and SVTN_RS02775 and SVTN_RS02385)

8. salicin transport via PEP:Pyr PTS (rxn05647_c0)
   Phosphoenolpyruvate [cytosol] + Salicin [extracellular space] <-> Pyruvate [cytosol] + Salicin-6P [cytosol]
   Genes: SVTN_RS06300 and SVTN_RS36195

9. glycerol-3-phosphate transport in via proton symport (rxn05578_c0)
   H+ [extracellular space] + Glycerol-3-phosphate [extracellular space] <-> H+ [cytosol] + Glycerol-3-phosphate [cytosol]
   Genes: SVTN_RS38850

10. oligopeptide-transporting ATPase (rxn05539_c0), EC 3.6.3.23, 3.A.1.5.-
   H2O [cytosol] + ATP [cytosol] + Cys-Gly [extracellular space] -> ADP [cytosol] + Phosphate [cytosol] + H+ [cytosol] + Cys-Gly [cytosol]
   Genes: (SVTN_RS02820 and SVTN_RS32450 and SVTN_RS34360 and SVTN_RS02400 and SVTN_RS03640 and SVTN_RS26530 and SVTN_RS02760 and SVTN_RS24750 and SVTN_RS24775 and SVTN_RS34470) or (SVTN_RS34375 and SVTN_RS24765 and SVTN_RS32455) or (SVTN_RS35125 and SVTN_RS02825 and SVTN_RS34475 and SVTN_RS03645 and SVTN_RS24770 and SVTN_RS24745) or SVTN_RS24730 or (SVTN_RS34485 and SVTN_RS02840 and SVTN_RS24755 and SVTN_RS34370 and SVTN_RS35140 and SVTN_RS34545 and SVTN_RS32445 and SVTN_RS07700 and SVTN_RS03635 and SVTN_RS26515 and SVTN_RS02775 and SVTN_RS02385)

11. Ammonia transport via diffusion (rxn05466_c0)
   NH3 [extracellular space] <-> NH3 [cytosol]
   Genes: SVTN_RS37610 and SVTN_RS27140

12. hexanesulfonate transport via ABC system (rxn05585_c0)
   H2O [cytosol] + ATP [cytosol] + hexanesulfonate [extracellular space] -> ADP [cytosol] + Phosphate [cytosol] + H+ [cytosol] + hexanesulfonate [cytosol]
   Genes: SVTN_RS31315 and SVTN_RS05390 and SVTN_RS31320 and SVTN_RS31310 and SVTN_RS03220 and SVTN_RS05385 and SVTN_RS05380

13. oligopeptide-transporting ATPase (rxn05535_c0), EC 3.6.3.23, 3.A.1.5.-
   H2O [cytosol] + ATP [cytosol] + Gly-Met [extracellular space] -> ADP [cytosol] + Phosphate [cytosol] + H+ [cytosol] + Gly-Met [cytosol]
   Genes: (SVTN_RS02820 and SVTN_RS32450 and SVTN_RS34360 and SVTN_RS26530 and SVTN_RS02400 and SVTN_RS03640 and SVTN_RS02760 and SVTN_RS24750 and SVTN_RS24775 and SVTN_RS34470) or (SVTN_RS34375 and SVTN_RS32455 and SVTN_RS24765) or (SVTN_RS35125 and SVTN_RS02825 and SVTN_RS34475 and SVTN_RS03645 and SVTN_RS24770 and SVTN_RS24745) or SVTN_RS24730 or (SVTN_RS34485 and SVTN_RS02840 and SVTN_RS24755 and SVTN_RS34370 and SVTN_RS35140 and SVTN_RS34545 and SVTN_RS32445 and SVTN_RS07700 and SVTN_RS26515 and SVTN_RS03635 and SVTN_RS02775 and SVTN_RS02385)

14. Proline-specific permease (rxn05564_c0)
   H+ [extracellular space] + GABA [extracellular space] <-> H+ [cytosol] + GABA [cytosol]
   Genes: SVTN_RS13015

15. cytochrome oxidase bo3 (ubiquinol-8: 2.5 protons) (rxn10113_c0)
   0.5 O2 [cytosol] + 2.5 H+ [cytosol] + Ubiquinol-8 [cytosol] -> H2O [cytosol] + 2.5 H+ [extracellular space] + Ubiquinone-8 [cytosol]
   Genes: (SVTN_RS19240 and SVTN_RS19235) or (SVTN_RS23570 and SVTN_RS33335) or (SVTN_RS06050 and SVTN_RS10430 and SVTN_RS10425) or (SVTN_RS19245 and SVTN_RS13660)

16. oligopeptide-transporting ATPase (rxn05533_c0), EC 3.6.3.23, 3.A.1.5.-
   H2O [cytosol] + ATP [cytosol] + ala-L-asp-L [extracellular space] -> ADP [cytosol] + Phosphate [cytosol] + H+ [cytosol] + ala-L-asp-L [cytosol]
   Genes: (SVTN_RS02820 and SVTN_RS32450 and SVTN_RS34360 and SVTN_RS02400 and SVTN_RS03640 and SVTN_RS26530 and SVTN_RS02760 and SVTN_RS24750 and SVTN_RS24775 and SVTN_RS34470) or (SVTN_RS34375 and SVTN_RS32455 and SVTN_RS24765) or (SVTN_RS35125 and SVTN_RS02825 and SVTN_RS34475 and SVTN_RS03645 and SVTN_RS24770 and SVTN_RS24745) or SVTN_RS24730 or (SVTN_RS34485 and SVTN_RS02840 and SVTN_RS24755 and SVTN_RS34370 and SVTN_RS35140 and SVTN_RS34545 and SVTN_RS32445 and SVTN_RS07700 and SVTN_RS03635 and SVTN_RS26515 and SVTN_RS02775 and SVTN_RS02385)

17. Gly-Phe ABC transporters (rxn12850_c0), EC 3.A.1.5.-
   H2O [cytosol] + ATP [cytosol] + Gly-Phe [extracellular space] -> ADP [cytosol] + Phosphate [cytosol] + H+ [cytosol] + Gly-Phe [cytosol]
   Genes: (SVTN_RS02820 and SVTN_RS32450 and SVTN_RS34360 and SVTN_RS02400 and SVTN_RS03640 and SVTN_RS26530 and SVTN_RS02760 and SVTN_RS24750 and SVTN_RS24775 and SVTN_RS34470) or (SVTN_RS34375 and SVTN_RS32455 and SVTN_RS24765) or (SVTN_RS35125 and SVTN_RS02825 and SVTN_RS34475 and SVTN_RS03645 and SVTN_RS24770 and SVTN_RS24745) or SVTN_RS24730 or (SVTN_RS34485 and SVTN_RS02840 and SVTN_RS24755 and SVTN_RS34370 and SVTN_RS35140 and SVTN_RS34545 and SVTN_RS32445 and SVTN_RS07700 and SVTN_RS03635 and SVTN_RS26515 and SVTN_RS02775 and SVTN_RS02385)

18. Butyro-betaine ABC transport (rxn05193_c0)
   H2O [cytosol] + ATP [cytosol] + Butyro-betaine [extracellular space] -> ADP [cytosol] + Phosphate [cytosol] + H+ [cytosol] + Butyro-betaine [cytosol]
   Genes: SVTN_RS37005

19. Gly-Cys ABC transporters (rxn12848_c0), EC 3.A.1.5.-
   H2O [cytosol] + ATP [cytosol] + Gly-Cys [extracellular space] -> ADP [cytosol] + Phosphate [cytosol] + H+ [cytosol] + Gly-Cys [cytosol]
   Genes: (SVTN_RS02820 and SVTN_RS32450 and SVTN_RS34360 and SVTN_RS26530 and SVTN_RS03640 and SVTN_RS02400 and SVTN_RS02760 and SVTN_RS24750 and SVTN_RS24775 and SVTN_RS34470) or (SVTN_RS34375 and SVTN_RS24765 and SVTN_RS32455) or (SVTN_RS35125 and SVTN_RS02825 and SVTN_RS34475 and SVTN_RS03645 and SVTN_RS24770 and SVTN_RS24745) or SVTN_RS24730 or (SVTN_RS34485 and SVTN_RS02840 and SVTN_RS24755 and SVTN_RS34370 and SVTN_RS35140 and SVTN_RS34545 and SVTN_RS32445 and SVTN_RS07700 and SVTN_RS03635 and SVTN_RS26515 and SVTN_RS02775 and SVTN_RS02385)

20. Xanthine ion-coupled transport (rxn05202_c0), EC 2.A.40.-.-
   H+ [extracellular space] + XAN [extracellular space] <-> H+ [cytosol] + XAN [cytosol]
   Genes: SVTN_RS33970 and SVTN_RS35615 and SVTN_RS05240

21. oligopeptide-transporting ATPase (rxn05547_c0), EC 3.6.3.23, 3.A.1.5.-
   H2O [cytosol] + ATP [cytosol] + Gly-Gln [extracellular space] -> ADP [cytosol] + Phosphate [cytosol] + H+ [cytosol] + Gly-Gln [cytosol]
   Genes: (SVTN_RS02820 and SVTN_RS32450 and SVTN_RS34360 and SVTN_RS02400 and SVTN_RS03640 and SVTN_RS26530 and SVTN_RS02760 and SVTN_RS24750 and SVTN_RS24775 and SVTN_RS34470) or (SVTN_RS34375 and SVTN_RS32455 and SVTN_RS24765) or (SVTN_RS35125 and SVTN_RS02825 and SVTN_RS34475 and SVTN_RS03645 and SVTN_RS24770 and SVTN_RS24745) or SVTN_RS24730 or (SVTN_RS02840 and SVTN_RS24755 and SVTN_RS34370 and SVTN_RS35140 and SVTN_RS34545 and SVTN_RS26515 and SVTN_RS32445 and SVTN_RS07700 and SVTN_RS03635 and SVTN_RS34485 and SVTN_RS02775 and SVTN_RS02385)

22. allantoin transport in via proton symport (rxn05682_c0)
   H+ [extracellular space] + Allantoin [extracellular space] <-> H+ [cytosol] + Allantoin [cytosol]
   Genes: SVTN_RS32490 and SVTN_RS30835 and SVTN_RS00540 and SVTN_RS30655 and SVTN_RS07500 and SVTN_RS08065 and SVTN_RS34105 and SVTN_RS26760 and SVTN_RS27120

23. iron (III) dicitrate transport via ABC system (rxn05557_c0)
   H2O [cytosol] + ATP [cytosol] + 2 Citrate [extracellular space] + fe3 [extracellular space] -> ADP [cytosol] + Phosphate [cytosol] + H+ [cytosol] + 2 Citrate [cytosol] + fe3 [cytosol]
   Genes: SVTN_RS11230

24. cytosine transport in via proton symport (rxn05527_c0)
   H+ [extracellular space] + Cytosine [extracellular space] <-> H+ [cytosol] + Cytosine [cytosol]
   Genes: SVTN_RS34570 or (SVTN_RS32490 and SVTN_RS30835 and SVTN_RS00540 and SVTN_RS30655 and SVTN_RS07500 and SVTN_RS08065 and SVTN_RS34105 and SVTN_RS26760 and SVTN_RS27120)

25. Thiamine transporter (rxn09657_c0)
   H+ [extracellular space] + Thiamin [extracellular space] <-> H+ [cytosol] + Thiamin [cytosol]
   Genes: SVTN_RS32490 and SVTN_RS30835 and SVTN_RS00540 and SVTN_RS30655 and SVTN_RS07500 and SVTN_RS08065 and SVTN_RS34105 and SVTN_RS26760 and SVTN_RS27120

26. monosaccharide-transporting ATPase (rxn05549_c0), EC 3.6.3.17
   H2O [cytosol] + ATP [cytosol] + Thyminose [extracellular space] -> ADP [cytosol] + Phosphate [cytosol] + H+ [cytosol] + Thyminose [cytosol]
   Genes: SVTN_RS36775 and SVTN_RS36770 and SVTN_RS36330 and SVTN_RS36325

27. Arsenate transporter (rxn05506_c0)
   Arsenate [cytosol] -> Arsenate [extracellular space]
   Genes: SVTN_RS36240

28. Inorganic phosphate transporter (rxn05312_c0), EC 2.A.20.-.-
   Phosphate [cytosol] + H+ [cytosol] -> Phosphate [extracellular space] + H+ [extracellular space]
   Genes: SVTN_RS08925 and SVTN_RS20365

29. ZN2t4 (rxn05315_c0)
   Zn2+ [cytosol] + H+ [extracellular space] + K+ [extracellular space] <-> Zn2+ [extracellular space] + H+ [cytosol] + K+ [cytosol]
   Genes: SVTN_RS31560

30. Gly-Try ABC transporters (rxn12851_c0), EC 3.A.1.5.-
   H2O [cytosol] + ATP [cytosol] + Gly-Tyr [extracellular space] -> ADP [cytosol] + Phosphate [cytosol] + H+ [cytosol] + Gly-Tyr [cytosol]
   Genes: (SVTN_RS02820 and SVTN_RS32450 and SVTN_RS34360 and SVTN_RS26530 and SVTN_RS02400 and SVTN_RS03640 and SVTN_RS02760 and SVTN_RS24750 and SVTN_RS24775 and SVTN_RS34470) or (SVTN_RS34375 and SVTN_RS24765 and SVTN_RS32455) or (SVTN_RS35125 and SVTN_RS02825 and SVTN_RS34475 and SVTN_RS03645 and SVTN_RS24770 and SVTN_RS24745) or SVTN_RS24730 or (SVTN_RS34485 and SVTN_RS02840 and SVTN_RS24755 and SVTN_RS34370 and SVTN_RS35140 and SVTN_RS34545 and SVTN_RS32445 and SVTN_RS07700 and SVTN_RS03635 and SVTN_RS26515 and SVTN_RS02775 and SVTN_RS02385)

31. Proton sodium antiport (rxn05209_c0)
   H+ [cytosol] + Na+ [extracellular space] <-> H+ [extracellular space] + Na+ [cytosol]
   Genes: SVTN_RS17320 or SVTN_RS10050 or SVTN_RS10050

32. Glycine betaine transport via proton symport, reversible (rxn05579_c0), EC 2.A.1.6.-
   H+ [extracellular space] + BET [extracellular space] <-> H+ [cytosol] + BET [cytosol]
   Genes: SVTN_RS30715

33. cobalt transport in/out via permease (no H+) (rxn10474_c0)
   Co2+ [cytosol] <-> Co2+ [extracellular space]
   Genes: SVTN_RS38185 and SVTN_RS07780 and SVTN_RS30200 and SVTN_RS24955 and SVTN_RS03555

34. arsenobetaine transport in via ABC system (rxn05504_c0)
   H2O [cytosol] + ATP [cytosol] + ARSENOBETAINE [extracellular space] -> ADP [cytosol] + Phosphate [cytosol] + H+ [cytosol] + ARSENOBETAINE [cytosol]
   Genes: SVTN_RS37005

35. L-methionine S-oxide transport via ABC system (rxn05613_c0)
   H2O [cytosol] + ATP [cytosol] + L-Methionine S-oxide [extracellular space] -> ADP [cytosol] + Phosphate [cytosol] + H+ [cytosol] + L-Methionine S-oxide [cytosol]
   Genes: SVTN_RS34355 and SVTN_RS34345 and SVTN_RS07185 and SVTN_RS07190

36. chlorideion transport out via diffusion (rxn10473_c0)
   Cl- [cytosol] <-> Cl- [extracellular space]
   Genes: SVTN_RS16990

37. oligopeptide-transporting ATPase (rxn05544_c0), EC 3.6.3.23, 3.A.1.5.-
   H2O [cytosol] + ATP [cytosol] + Ala-Leu [extracellular space] -> ADP [cytosol] + Phosphate [cytosol] + H+ [cytosol] + Ala-Leu [cytosol]
   Genes: (SVTN_RS02820 and SVTN_RS32450 and SVTN_RS34360 and SVTN_RS02400 and SVTN_RS03640 and SVTN_RS26530 and SVTN_RS02760 and SVTN_RS24750 and SVTN_RS24775 and SVTN_RS34470) or (SVTN_RS34375 and SVTN_RS32455 and SVTN_RS24765) or (SVTN_RS35125 and SVTN_RS02825 and SVTN_RS34475 and SVTN_RS03645 and SVTN_RS24770 and SVTN_RS24745) or SVTN_RS24730 or (SVTN_RS02840 and SVTN_RS24755 and SVTN_RS34370 and SVTN_RS35140 and SVTN_RS34545 and SVTN_RS26515 and SVTN_RS32445 and SVTN_RS07700 and SVTN_RS03635 and SVTN_RS34485 and SVTN_RS02775 and SVTN_RS02385)

38. cadminum transport out via antiport (rxn05517_c0)
   H+ [extracellular space] + K+ [extracellular space] + Cd2+ [cytosol] <-> H+ [cytosol] + K+ [cytosol] + Cd2+ [extracellular space]
   Genes: SVTN_RS31560

39. cysteate transport via ABC system (rxn05599_c0)
   H2O [cytosol] + ATP [cytosol] + L-Cysteate [extracellular space] -> ADP [cytosol] + Phosphate [cytosol] + H+ [cytosol] + L-Cysteate [cytosol]
   Genes: SVTN_RS31315 and SVTN_RS05390 and SVTN_RS31320 and SVTN_RS31310 and SVTN_RS03220 and SVTN_RS05385 and SVTN_RS05380

40. oligopeptide-transporting ATPase (rxn05537_c0), EC 3.6.3.23
   H2O [cytosol] + ATP [cytosol] + gly-asp-L [extracellular space] -> ADP [cytosol] + Phosphate [cytosol] + H+ [cytosol] + gly-asp-L [cytosol]
   Genes: (SVTN_RS02820 and SVTN_RS32450 and SVTN_RS34360 and SVTN_RS26530 and SVTN_RS02400 and SVTN_RS03640 and SVTN_RS02760 and SVTN_RS24750 and SVTN_RS24775 and SVTN_RS34470) or (SVTN_RS34375 and SVTN_RS32455 and SVTN_RS24765) or (SVTN_RS35125 and SVTN_RS02825 and SVTN_RS34475 and SVTN_RS03645 and SVTN_RS24770 and SVTN_RS24745) or SVTN_RS24730 or (SVTN_RS34485 and SVTN_RS02840 and SVTN_RS24755 and SVTN_RS34370 and SVTN_RS35140 and SVTN_RS34545 and SVTN_RS32445 and SVTN_RS07700 and SVTN_RS26515 and SVTN_RS03635 and SVTN_RS02775 and SVTN_RS02385)

41. Fe(III)dicitrate-ABC transport (rxn05189_c0), EC 3.6.3.34, 7.2.2.r
   H2O [cytosol] + ATP [cytosol] + Fe(III)dicitrate [extracellular space] -> ADP [cytosol] + Phosphate [cytosol] + H+ [cytosol] + Fe(III)dicitrate [cytosol]
   Genes: SVTN_RS11230

42. nitrate transport in via proton symport (rxn05627_c0)
   H+ [extracellular space] + Nitrate [extracellular space] <-> H+ [cytosol] + Nitrate [cytosol]
   Genes: SVTN_RS14520

43. MOPS transport via ABC system (rxn05620_c0)
   H2O [cytosol] + ATP [cytosol] + MOPS [extracellular space] -> ADP [cytosol] + Phosphate [cytosol] + H+ [cytosol] + MOPS [cytosol]
   Genes: SVTN_RS31315 and SVTN_RS05390 and SVTN_RS31320 and SVTN_RS31310 and SVTN_RS03220 and SVTN_RS05385 and SVTN_RS05380

44. Hypoxanthine ion-coupled transport (rxn05201_c0)
   H+ [extracellular space] + HYXN [extracellular space] <-> H+ [cytosol] + HYXN [cytosol]
   Genes: SVTN_RS29760 and SVTN_RS21565

45. Dipeptide transport via ABC system (gly-pro-L) (rxn05538_c0), EC 3.A.1.5.-
   H2O [cytosol] + ATP [cytosol] + gly-pro-L [extracellular space] -> ADP [cytosol] + Phosphate [cytosol] + H+ [cytosol] + gly-pro-L [cytosol]
   Genes: (SVTN_RS02820 and SVTN_RS32450 and SVTN_RS34360 and SVTN_RS02400 and SVTN_RS03640 and SVTN_RS26530 and SVTN_RS02760 and SVTN_RS24750 and SVTN_RS24775 and SVTN_RS34470) or (SVTN_RS34375 and SVTN_RS32455 and SVTN_RS24765) or (SVTN_RS35125 and SVTN_RS02825 and SVTN_RS34475 and SVTN_RS03645 and SVTN_RS24770 and SVTN_RS24745) or SVTN_RS24730 or (SVTN_RS34485 and SVTN_RS02840 and SVTN_RS24755 and SVTN_RS34370 and SVTN_RS35140 and SVTN_RS34545 and SVTN_RS32445 and SVTN_RS07700 and SVTN_RS03635 and SVTN_RS26515 and SVTN_RS02775 and SVTN_RS02385)

46. sulfate transport in via proton symport (rxn05651_c0), EC 2.A.53.-.-
   Sulfate [extracellular space] + H+ [extracellular space] <-> Sulfate [cytosol] + H+ [cytosol]
   Genes: SVTN_RS02330

47. cytochrome-c oxidase (H+/e- = 2) (rxn10043_c0), EC 1.9.3.1
   0.5 O2 [cytosol] + 6 H+ [cytosol] + 2 Cytochrome c2+ [cytosol] <-> H2O [cytosol] + 4 H+ [extracellular space] + 2 Cytochrome c3+ [cytosol]
   Genes: SVTN_RS10440 and SVTN_RS10460 and SVTN_RS10465 and SVTN_RS08340

48. D-ribose transport out via ABC system (rxn05644_c0), EC 3.A.1.2.-
   H2O [cytosol] + ATP [cytosol] + D-Ribose [cytosol] -> ADP [cytosol] + Phosphate [cytosol] + H+ [cytosol] + D-Ribose [extracellular space]
   Genes: SVTN_RS36775 and SVTN_RS36770 and SVTN_RS36330 and SVTN_RS36325

49. Gly-Leu ABC transporters (rxn12849_c0), EC 3.A.1.5.-
   H2O [cytosol] + ATP [cytosol] + Gly-Leu [extracellular space] -> ADP [cytosol] + Phosphate [cytosol] + H+ [cytosol] + Gly-Leu [cytosol]
   Genes: (SVTN_RS02820 and SVTN_RS32450 and SVTN_RS34360 and SVTN_RS02400 and SVTN_RS03640 and SVTN_RS26530 and SVTN_RS02760 and SVTN_RS24750 and SVTN_RS24775 and SVTN_RS34470) or (SVTN_RS34375 and SVTN_RS24765 and SVTN_RS32455) or (SVTN_RS35125 and SVTN_RS02825 and SVTN_RS34475 and SVTN_RS03645 and SVTN_RS24770 and SVTN_RS24745) or SVTN_RS24730 or (SVTN_RS34485 and SVTN_RS02840 and SVTN_RS24755 and SVTN_RS34370 and SVTN_RS35140 and SVTN_RS34545 and SVTN_RS32445 and SVTN_RS07700 and SVTN_RS26515 and SVTN_RS03635 and SVTN_RS02775 and SVTN_RS02385)

50. Biotin ABC transporter (rxn05223_c0)
   H2O [cytosol] + ATP [cytosol] + BIOT [extracellular space] -> ADP [cytosol] + Phosphate [cytosol] + H+ [cytosol] + BIOT [cytosol]
   Genes: SVTN_RS13020

51. O2 transport via diffusion (rxn05468_c0)
   O2 [extracellular space] <-> O2 [cytosol]

52. Dipeptide transport via ABC system (gly-glu) (rxn05534_c0)
   H2O [cytosol] + ATP [cytosol] + gly-glu-L [extracellular space] -> ADP [cytosol] + Phosphate [cytosol] + H+ [cytosol] + gly-glu-L [cytosol]
   Genes: (SVTN_RS02820 and SVTN_RS32450 and SVTN_RS34360 and SVTN_RS02400 and SVTN_RS03640 and SVTN_RS26530 and SVTN_RS02760 and SVTN_RS24750 and SVTN_RS24775 and SVTN_RS34470) or (SVTN_RS34375 and SVTN_RS32455 and SVTN_RS24765) or (SVTN_RS35125 and SVTN_RS02825 and SVTN_RS34475 and SVTN_RS03645 and SVTN_RS24770 and SVTN_RS24745) or SVTN_RS24730 or (SVTN_RS34485 and SVTN_RS02840 and SVTN_RS24755 and SVTN_RS34370 and SVTN_RS35140 and SVTN_RS34545 and SVTN_RS32445 and SVTN_RS07700 and SVTN_RS26515 and SVTN_RS03635 and SVTN_RS02775 and SVTN_RS02385)

53. oligopeptide-transporting ATPase (rxn05540_c0), EC 3.6.3.23, 3.A.1.5.-
   H2O [cytosol] + ATP [cytosol] + Ala-Gln [extracellular space] -> ADP [cytosol] + Phosphate [cytosol] + H+ [cytosol] + Ala-Gln [cytosol]
   Genes: (SVTN_RS02820 and SVTN_RS32450 and SVTN_RS34360 and SVTN_RS02400 and SVTN_RS03640 and SVTN_RS26530 and SVTN_RS02760 and SVTN_RS24750 and SVTN_RS24775 and SVTN_RS34470) or (SVTN_RS34375 and SVTN_RS24765 and SVTN_RS32455) or (SVTN_RS35125 and SVTN_RS02825 and SVTN_RS34475 and SVTN_RS03645 and SVTN_RS24770 and SVTN_RS24745) or SVTN_RS24730 or (SVTN_RS02840 and SVTN_RS24755 and SVTN_RS34370 and SVTN_RS35140 and SVTN_RS34545 and SVTN_RS26515 and SVTN_RS32445 and SVTN_RS07700 and SVTN_RS03635 and SVTN_RS34485 and SVTN_RS02775 and SVTN_RS02385)

54. Uracil permease (rxn05197_c0), EC 2.A.40.-.-
   H+ [extracellular space] + Uracil [extracellular space] <-> H+ [cytosol] + Uracil [cytosol]
   Genes: (SVTN_RS32490 and SVTN_RS30835 and SVTN_RS00540 and SVTN_RS30655 and SVTN_RS07500 and SVTN_RS08065 and SVTN_RS34105 and SVTN_RS26760 and SVTN_RS27120) or SVTN_RS06650

55. Dipeptide transport via ABC system (met-ala) (rxn05536_c0), EC 3.A.1.5.-
   H2O [cytosol] + ATP [cytosol] + met-L-ala-L [extracellular space] -> ADP [cytosol] + Phosphate [cytosol] + H+ [cytosol] + met-L-ala-L [cytosol]
   Genes: (SVTN_RS02820 and SVTN_RS32450 and SVTN_RS34360 and SVTN_RS02400 and SVTN_RS03640 and SVTN_RS26530 and SVTN_RS02760 and SVTN_RS24750 and SVTN_RS24775 and SVTN_RS34470) or (SVTN_RS34375 and SVTN_RS32455 and SVTN_RS24765) or (SVTN_RS35125 and SVTN_RS02825 and SVTN_RS34475 and SVTN_RS03645 and SVTN_RS24770 and SVTN_RS24745) or SVTN_RS24730 or (SVTN_RS02840 and SVTN_RS24755 and SVTN_RS34370 and SVTN_RS35140 and SVTN_RS34545 and SVTN_RS26515 and SVTN_RS32445 and SVTN_RS07700 and SVTN_RS03635 and SVTN_RS34485 and SVTN_RS02775 and SVTN_RS02385)

56. Dipeptide transport via ABC system (gly-asn) (rxn05546_c0), EC 3.A.1.5.-
   H2O [cytosol] + ATP [cytosol] + gly-asn-L [extracellular space] -> ADP [cytosol] + Phosphate [cytosol] + H+ [cytosol] + gly-asn-L [cytosol]
   Genes: (SVTN_RS02820 and SVTN_RS32450 and SVTN_RS34360 and SVTN_RS26530 and SVTN_RS02400 and SVTN_RS03640 and SVTN_RS02760 and SVTN_RS24750 and SVTN_RS24775 and SVTN_RS34470) or (SVTN_RS34375 and SVTN_RS24765 and SVTN_RS32455) or (SVTN_RS35125 and SVTN_RS02825 and SVTN_RS34475 and SVTN_RS03645 and SVTN_RS24770 and SVTN_RS24745) or SVTN_RS24730 or (SVTN_RS34485 and SVTN_RS02840 and SVTN_RS24755 and SVTN_RS34370 and SVTN_RS35140 and SVTN_RS34545 and SVTN_RS32445 and SVTN_RS07700 and SVTN_RS03635 and SVTN_RS26515 and SVTN_RS02775 and SVTN_RS02385)

57. oligopeptide-transporting ATPase (rxn05543_c0), EC 3.6.3.23, 3.A.1.5.-
   H2O [cytosol] + ATP [cytosol] + Ala-His [extracellular space] -> ADP [cytosol] + Phosphate [cytosol] + H+ [cytosol] + Ala-His [cytosol]
   Genes: (SVTN_RS02820 and SVTN_RS32450 and SVTN_RS34360 and SVTN_RS02400 and SVTN_RS03640 and SVTN_RS26530 and SVTN_RS02760 and SVTN_RS24750 and SVTN_RS24775 and SVTN_RS34470) or (SVTN_RS34375 and SVTN_RS32455 and SVTN_RS24765) or (SVTN_RS35125 and SVTN_RS02825 and SVTN_RS34475 and SVTN_RS03645 and SVTN_RS24770 and SVTN_RS24745) or SVTN_RS24730 or (SVTN_RS34485 and SVTN_RS02840 and SVTN_RS24755 and SVTN_RS34370 and SVTN_RS35140 and SVTN_RS34545 and SVTN_RS32445 and SVTN_RS07700 and SVTN_RS03635 and SVTN_RS26515 and SVTN_RS02775 and SVTN_RS02385)

58. CO2 transporter via diffusion (rxn05467_c0)
   CO2 [extracellular space] <-> CO2 [cytosol]

59. transport of 4-hydroxybenzyl alcohol [extraorganism-cytosol](passive) (rxn12376_c0)
   4-Hydroxy-benzylalcohol [cytosol] -> 4-Hydroxy-benzylalcohol [extracellular space]

60. Copper transport via ABC system (rxn10481_c0)
   H2O [cytosol] + ATP [cytosol] + Cu2+ [extracellular space] -> ADP [cytosol] + Phosphate [cytosol] + Cu2+ [cytosol] + H+ [cytosol]
   Genes: SVTN_RS00115 and SVTN_RS34205 and SVTN_RS13570 and SVTN_RS03935 and SVTN_RS21390

61. Copper-transporting ATPase (rxn05528_c0), EC 3.6.3.-, 3.6.3.4, 3.A.3.-.-
   H2O [cytosol] + ATP [cytosol] + Cu2+ [cytosol] -> ADP [cytosol] + Phosphate [cytosol] + Cu2+ [extracellular space] + H+ [cytosol]
   Genes: SVTN_RS00115 and SVTN_RS13570 and SVTN_RS34205 and SVTN_RS03935 and SVTN_RS21390

62. Mg2+-importing ATPase (rxn10571_c0), EC 3.6.3.2, 7.2.2.m
   H2O [cytosol] + ATP [cytosol] + Mg [extracellular space] -> ADP [cytosol] + Phosphate [cytosol] + H+ [cytosol] + Mg [cytosol]

63. magnesium transport in/out via permease (no H+) (rxn05616_c0), EC 1.A.35.-.-
   Mg [cytosol] <-> Mg [extracellular space]
   Genes: SVTN_RS38185 and SVTN_RS07780 and SVTN_RS24955 and SVTN_RS30200 and SVTN_RS03555